Pathway: Phenylalanine, tyrosine and tryptophan biosynthesis - Streptomyces sp. JH002
KEGG pathway strj00400
Organism: Streptomyces sp. JH002 (Prokaryotes > Bacteria > Actinomycetota > Streptomyces)
Derived from the reference map by orthology, which does not show that the pathway is active here.
Class: Metabolism > Amino acid metabolism

Shikimate pathway, phosphoenolpyruvate + erythrose-4P => chorismate (module M00022, complete in this genome)
(1) Phosphoenolpyruvate + D-Erythrose 4-phosphate => 2-Dehydro-3-deoxy-D-arabino-heptonate 7-phosphate. Phosphoenolpyruvate + D-Erythrose 4-phosphate + H2O <=> 2-Dehydro-3-deoxy-D-arabino-heptonate 7-phosphate + Orthophosphate (R01826, EC 2.5.1.54). Catalysed by 3-deoxy-7-phosphoheptulonate synthase: H7827_15945, H7827_23385, H7827_27450.
(2) 2-Dehydro-3-deoxy-D-arabino-heptonate 7-phosphate => 3-Dehydroquinate. 2-Dehydro-3-deoxy-D-arabino-heptonate 7-phosphate <=> 3-Dehydroquinate + Orthophosphate (R03083, EC 4.2.3.4). Catalysed by 3-dehydroquinate synthase: aroB (H7827_27015).
(3) 3-Dehydroquinate <=> 3-Dehydroshikimate. 3-Dehydroquinate <=> 3-Dehydroshikimate + H2O (R03084, EC 4.2.1.10). Catalysed by 3-dehydroquinate dehydratase II: aroQ (H7827_13235).
(4) 3-Dehydroshikimate <=> Shikimate. Shikimate + NADP+ <=> 3-Dehydroshikimate + NADPH + H+ (R02413, EC 1.1.1.25). Catalysed by shikimate dehydrogenase: H7827_28330.
(5) Shikimate => Shikimate 3-phosphate. ATP + Shikimate <=> ADP + Shikimate 3-phosphate (R02412, EC 2.7.1.71). Catalysed by shikimate kinase: H7827_27010.
(6) Shikimate 3-phosphate <=> 5-O-(1-Carboxyvinyl)-3-phosphoshikimate. Phosphoenolpyruvate + Shikimate 3-phosphate <=> Orthophosphate + 5-O-(1-Carboxyvinyl)-3-phosphoshikimate (R03460, EC 2.5.1.19). Catalysed by 3-phosphoshikimate 1-carboxyvinyltransferase: aroA (H7827_08840).
(7) 5-O-(1-Carboxyvinyl)-3-phosphoshikimate => Chorismate. 5-O-(1-Carboxyvinyl)-3-phosphoshikimate <=> Chorismate + Orthophosphate (R01714, EC 4.2.3.5). Catalysed by chorismate synthase: aroC (H7827_27005).

Tryptophan biosynthesis, chorismate => tryptophan (module M00023, complete in this genome)
(1) Chorismate => Anthranilate. Chorismate + Ammonia <=> Anthranilate + Pyruvate + H2O (R00985, EC 4.1.3.27). Catalysed by anthranilate synthase component I: H7827_15940, H7827_23820; anthranilate synthase component II: H7827_15935. Alternatively: Chorismate + L-Glutamine <=> Anthranilate + Pyruvate + L-Glutamate (R00986, EC 4.1.3.27). Catalysed by anthranilate synthase component I: H7827_15940, H7827_23820; anthranilate synthase component II: H7827_15935.
(2) Anthranilate <=> N-(5-Phospho-D-ribosyl)anthranilate. N-(5-Phospho-D-ribosyl)anthranilate + Diphosphate <=> Anthranilate + 5-Phospho-alpha-D-ribose 1-diphosphate (R01073, EC 2.4.2.18). Catalysed by anthranilate phosphoribosyltransferase: trpD (H7827_15925), trpD (H7827_23290).
(3) N-(5-Phospho-D-ribosyl)anthranilate <=> 1-(2-Carboxyphenylamino)-1-deoxy-D-ribulose 5-phosphate (R03509, EC 5.3.1.24). Catalysed by phosphoribosyl isomerase A: priA (H7827_23725).
(4) 1-(2-Carboxyphenylamino)-1-deoxy-D-ribulose 5-phosphate <=> Indoleglycerol phosphate. 1-(2-Carboxyphenylamino)-1-deoxy-D-ribulose 5-phosphate <=> Indoleglycerol phosphate + CO2 + H2O (R03508, EC 4.1.1.48). Catalysed by indole-3-glycerol phosphate synthase: trpC (H7827_15920), trpC (H7827_23840).
(5) Indoleglycerol phosphate <=> L-Tryptophan. L-Serine + Indoleglycerol phosphate <=> L-Tryptophan + D-Glyceraldehyde 3-phosphate + H2O (R02722, EC 4.2.1.20). Catalysed by tryptophan synthase alpha chain: trpA (H7827_23855); tryptophan synthase beta chain: trpB (H7827_23850).

Phenylalanine biosynthesis, chorismate => phenylpyruvate => phenylalanine (module M00024, partly present)
(1) Chorismate <=> Prephenate (R01715, EC 5.4.99.5). Catalysed by chorismate mutase: H7827_23930; chorismate mutase: H7827_11330.
(2) Prephenate => Phenylpyruvate. Prephenate <=> Phenylpyruvate + H2O + CO2 (R01373, EC 4.2.1.51). Catalysed by prephenate dehydratase: pheA (H7827_15135).
(3) Phenylpyruvate <=> L-Phenylalanine. L-Phenylalanine + 2-Oxoglutarate <=> Phenylpyruvate + L-Glutamate (R00694, EC 2.6.1.1, 2.6.1.9). Catalysed by aspartate aminotransferase: H7827_17800; histidinol-phosphate aminotransferase: hisC (H7827_15070), H7827_20285, H7827_23705.

Tyrosine biosynthesis, chorismate => HPP => tyrosine (module M00025, partly present)
(1) Chorismate <=> Prephenate. Reaction R01715 (H7827_23930, H7827_11330), as in step 1 of module M00024.
(2) Prephenate <=> 3-(4-Hydroxyphenyl)pyruvate. Prephenate + NAD+ <=> 3-(4-Hydroxyphenyl)pyruvate + CO2 + NADH + H+ (R01728, EC 1.3.1.12). Catalysed by prephenate dehydrogenase: H7827_24930.
(3) 3-(4-Hydroxyphenyl)pyruvate <=> L-Tyrosine. L-Tyrosine + 2-Oxoglutarate <=> 3-(4-Hydroxyphenyl)pyruvate + L-Glutamate (R00734, EC 2.6.1.1, 2.6.1.9). Catalysed by aspartate aminotransferase: H7827_17800; histidinol-phosphate aminotransferase: hisC, H7827_20285, H7827_23705.

Further reactions
- L-Arogenate => L-Phenylalanine. L-Arogenate <=> L-Phenylalanine + H2O + CO2 (R00691, EC 4.2.1.51). Catalysed by prephenate dehydratase: pheA.
- Indoleglycerol phosphate <=> Indole. Indoleglycerol phosphate <=> Indole + D-Glyceraldehyde 3-phosphate (R02340, EC 4.2.1.20). Catalysed by tryptophan synthase alpha chain: trpA; tryptophan synthase beta chain: trpB.
- Indole => L-Tryptophan. L-Serine + Indole <=> L-Tryptophan + H2O (R00674, EC 4.2.1.20). Catalysed by tryptophan synthase alpha chain: trpA; tryptophan synthase beta chain: trpB.

Modules complete in this genome
- Shikimate pathway, phosphoenolpyruvate + erythrose-4P => chorismate (M00022)
- Tryptophan biosynthesis, chorismate => tryptophan (M00023)
